One subsystem of AGORA2 Staphylococcus aureus subsp aureus GR1, a genome-scale metabolic model of Staphylococcus aureus subsp aureus GR1, version 2.01: 3 reactions and 3 genes.

reaction | equation | compartment | EC | gene rule | PMID
L-arabinitol:NADP oxidoreductase | L-arabinitol + Nicotinamide adenine dinucleotide phosphate <-> L-arabinose + proton + Nicotinamide adenine dinucleotide phosphate - reduced | cytosol | 1.1.1.21 | OOK_RS0112385 or OOK_RS0101260 | -
L-ribulose-5-phosphate 3-epimerase | L-Ribulose 5-phosphate <-> L-Xylulose 5-phosphate | cytosol | 5.1.3.22, 5.-.-.- | 1144272.3.773_38.peg | -
UDPglucoseNAD+ oxidoreductase | Water + 2 Nicotinamide adenine dinucleotide + UDPglucose <-> 3 proton + 2 Nicotinamide adenine dinucleotide - reduced + UDP-D-glucuronate | cytosol | 1.1.1.22 | - | -

Genes: OOK_RS0112385, OOK_RS0101260, 1144272.3.773_38.peg

Subsystem: Pentose and glucuronate interconversions